# Sulfur cycle - Achromobacter sp. PD1
KEGG pathway acpd01320
Organism: Achromobacter sp. PD1 (Prokaryotes > Bacteria > Betaproteobacteria > Achromobacter)
Projected from a reference pathway through KEGG orthologs, so not all of it need apply to this organism.
Only part of this genome's gene assignments is listed here.
Class: Pathway map

Sulfur is one of the six most common chemical elements CHNOPS that constitute living organisms. This map shows a biogeochemical cycle of sulfur compounds and how different microorganisms are responsible for chemical transformations under different environments including atmospheric, hydrospheric and lithospheric environments. Details of chemical reactions and responsible enzymes are shown in map00920 for Sulfur metabolism. Here chemical transformations are represented by KEGG modules, including sulfur reduction from elemental sulfur to hydrogen sulfide by sulfur-reducing bacteria and archaea, sulfide oxidation from hydrogen sulfide to elemental sulfur by sulfur-oxidizing phototrophs, sulfur oxidataion from thiosulfate to sulfate by sulfur-oxidizing chemotrophs, dissimilatory sulfate reduction by sulfate-reducing bacteria and archaea, and assimilatory sulfate reduction by both prokaryotes and eukaryotes excluding animals.

Reactions:
  Sulfate => Adenylyl sulfate. ATP + Sulfate <=> Diphosphate + Adenylyl sulfate (R00529, EC 2.7.7.4). Catalysed by sulfate adenylyltransferase subunit 2: cysD (ACM1PE_04520).
